1260223.3 (emmamglass/PATHGENN): Phenylalanine metabolism
Organism: Chlamydia trachomatis IU888
4 reactions and 4 genes.
The model file names no subsystems; reactions are grouped by the subsystem or pathway that their identifiers have in BiGG, VMH, KEGG or MetaCyc, so a group may be only a fragment of its pathway.
Identifiers like vei:Veis_0353 are KEGG genes, often of other species, which seem to stand in for this genome's matching genes.

reaction | equation | compartment | EC | gene rule | PMID
rxn32389_c: 2-phenylacetamide amidohydrolase | 2-Phenylacetamide + H2O + H+ <=> PACT + NH3 | cytosol | 3.5.1.4 | vei:Veis_0353 or lagg:B0E33_10030 | -
rxn04601_c: 3-(3-Hydroxyphenyl)Propanoate,Nadh:Oxygen Oxidoreductase (2-Hydroxylating) | Dihydro-3-coumaric acid + NADH + O2 + H+ => 2,3-Dihydroxyphenylpropanoate + H2O + NAD | cytosol | 1.14.13.127 | bgz:XH91_03390 | -
rxn04602_c: (2E)-3-(3-Hydroxyphenyl)Prop-2-Enoate,Nadh:Oxygen Oxidoreductase (2-Hydroxylating) | 3-Coumaric acid + NADH + O2 + H+ => 2,3-dihydroxicinnamic acid + H2O + NAD | cytosol | 1.14.13.127 | bgz:XH91_03390 | -
rxn38254_c: Phenylalanine Transaminase | Phenylpyruvate + L-Glutamate <=> L-Phenylalanine + 2-Oxoglutarate | cytosol | 2.6.1.1, 2.6.1.5, 2.6.1.57 | ctg:E11023_03360 | -